Acinetobacter baumannii ATCC 17978 (ModelSEED/ProjectNotebooks): genome-scale metabolic model of Acinetobacter baumannii ATCC 17978
File Acinetobacter baumannii ATCC 17978.xml in the GitHub repository ModelSEED/ProjectNotebooks.

The model has 1293 reactions, 1132 metabolites and 876 genes. Metabolites by compartment: cytosol 1029, extracellular space 103.
The model file names no subsystems; reactions are grouped by the subsystem or pathway that their identifiers have in BiGG, VMH, KEGG or MetaCyc, so a group may be only a fragment of its pathway.

Subsystems (reactions, genes):
- Reactions with no subsystem: 423, 258
- Transport: 123, 131
- Exchange and demand reactions: 104, 0
- Purine metabolism: 53, 44
- Fatty acid biosynthesis: 32, 17
- Pyrimidine metabolism: 31, 34
- Arginine and proline metabolism: 28, 32
- Glycine, serine and threonine metabolism: 23, 28
- Porphyrin and chlorophyll metabolism: 23, 16
- Phenylalanine, tyrosine and tryptophan biosynthesis: 20, 20
- Fatty acid elongation: 18, 17
- Lipopolysaccharide biosynthesis: 18, 14
- Glycolysis / Gluconeogenesis: 17, 23
- Ubiquinone and other terpenoid-quinone biosynthesis: 15, 12
- Folate biosynthesis: 15, 13
- Cysteine and methionine metabolism: 14, 13
- Nicotinate and nicotinamide metabolism: 14, 16
- Glyoxylate and dicarboxylate metabolism: 14, 18
- Histidine metabolism: 14, 18
- Alanine, aspartate and glutamate metabolism: 14, 22
- Valine, leucine and isoleucine degradation: 12, 19
- Terpenoid backbone biosynthesis: 12, 8
- Citrate cycle (TCA cycle): 11, 13
- Pantothenate and CoA biosynthesis: 11, 9
- Propanoate metabolism: 11, 14
- Pentose phosphate pathway: 11, 14
- Pyruvate metabolism: 10, 10
- Vitamin B6 metabolism: 9, 7
- Valine, leucine and isoleucine biosynthesis: 9, 6
- Lysine biosynthesis: 9, 9
- Riboflavin metabolism: 9, 8
- Benzoate degradation: 9, 16
- Amino sugar and nucleotide sugar metabolism: 8, 9
- Thiamine metabolism: 8, 7
- One carbon pool by folate: 7, 5
- Ascorbate and aldarate metabolism: 6, 8
- Phenylalanine metabolism: 6, 14
- Glycerophospholipid metabolism: 6, 6
- Peptidoglycan biosynthesis: 6, 6
- Fatty Acid Degradation: 5, 18
- Glutathione metabolism: 5, 12
- Streptomycin biosynthesis: 5, 3
- Lysine degradation: 4, 10
- Biotin metabolism: 4, 4
- Nitrogen metabolism: 4, 6
- beta-Alanine metabolism: 4, 6
- Butanoate metabolism: 4, 6
- Naphthalene degradation: 4, 3
- Pentose and glucuronate interconversions: 4, 4
- Fructose and mannose metabolism: 3, 4
- Sulfur metabolism: 3, 3
- Glycerolipid metabolism: 3, 8
- Tryptophan metabolism: 3, 3
- superpathway of chorismate metabolism: 3, 4
- D-Glutamine and D-glutamate metabolism: 3, 4
- Phosphonate and phosphinate metabolism: 2, 2
- catechol degradation to beta-ketoadipate: 2, 2
- Methane metabolism: 2, 2
- Carbon fixation in photosynthetic organisms: 2, 5
- Taurine and hypotaurine metabolism: 2, 2
- Galactose metabolism: 2, 3
- Lipid A-core biosynthesis (E. coli K-12): 2, 1
- Biosynthesis of siderophore group nonribosomal peptides: 2, 4
- aerobic respiration I (cytochrome c): 2, 4
- Tyrosine metabolism: 2, 2
- D-Alanine metabolism: 2, 4
- long-chain fatty acid activation: 2, 5
- Inositol phosphate metabolism: 2, 1
- Butirosin and neomycin biosynthesis: 2, 1
- acetoin degradation: 1, 5
- L-lysine biosynthesis I: 1, 2
- Tropane, piperidine and pyridine alkaloid biosynthesis: 1, 0
- rubber biosynthesis: 1, 1
- Synthesis and degradation of ketone bodies: 1, 1
- Dioxin degradation: 1, 1
- Cyanoamino acid metabolism: 1, 1
- Aminobenzoate degradation: 1, 1
- superpathway of purine nucleotides de novo biosynthesis II: 1, 1
- ophiobolin F biosynthesis: 1, 2
- L-valine degradation I: 1, 1
- trehalose biosynthesis I: 1, 1
- pyruvate fermentation to hexanol (engineered): 1, 7
- superoxide radicals degradation: 1, 1
- Polycyclic aromatic hydrocarbon degradation: 1, 1
- superpathway of phospholipid biosynthesis I (bacteria): 1, 1
- superpathway of (Kdo)2-lipid A biosynthesis: 1, 1
- Carbon fixation pathways in prokaryotes: 1, 4
- ATP biosynthesis: 1, 8
- (aminomethyl)phosphonate degradation: 1, 1
- aminopropanol phosphate biosynthesis II: 1, 0

Biomass reaction Biomass: 0.5 Protein + 9.67867e-06 Pyridoxal phosphate + 1.11557e-05 phosphatidylethanolamine dioctadecanoyl + 6.57722e-06 GMP + 3.77929e-05 Cu2+ + 3.11643e-06 CoA + 6.66933e-06 ACP + 5.20996e-06 5-Methyltetrahydrofolate + 6.10501e-05 K+ + 6.33232e-06 Riboflavin + 5.92698e-06 Anteisoheptadecanoylcardiolipin (B. subtilis) + 4.96032e-06 CTP + 1.49844e-05 core oligosaccharide lipid A + 6.88137e-06 AMP + 5.69995e-06 Stearoylcardiolipin (B. subtilis) + 5.37461e-06 Tetrahydrofolate + 1.15902e-05 Dianteisoheptadecanoylphosphatidylethanolamine + 5.9673e-06 S-Adenosyl-L-methionine + 1.11259e-05 Dianteisoheptadecanoylphosphatidylglycerol + 1.11259e-05 Diisoheptadecanoylphosphatidylglycerol + 1.60875e-05 Spermidine + 1.0725e-05 Phosphatidylglycerol dioctadecanoyl + 40 ATP + 3.27955e-06 Ubiquinone-8 + 4.2517e-05 Fe2+ + 4.329e-05 Mn2+ + 3.21316e-06 NADP + 5.62873e-06 TPP + 4.57875e-06 GTP + 5.92698e-06 Isoheptadecanoylcardiolipin (B. subtilis) + 3.04081e-06 FAD + 3.663e-05 Zn2+ + 5.95238e-05 Ca2+ + 5.39898e-06 GDP + 6.76407e-05 Bactoprenyl diphosphate + 6.80272e-05 Cl- + 1.15902e-05 Diisoheptadecanoylphosphatidylethanolamine + 4.2517e-05 fe3 + 0.05 mRNA + 40 H2O + 1.50789e-06 Calomide + 7.39426e-06 CMP + 5.0551e-06 10-Formyltetrahydrofolate + 3.15338e-05 Peptidoglycan polymer (n subunits) + 0.025 DNA + 4.03551e-05 Co2+ + 9.92063e-05 Mg + 1.35281e-05 PPi + 5.93754e-06 CDP + 3.39167e-06 2-Demethylmenaquinone 8 + 3.32535e-06 Menaquinone 8 + 2.48016e-05 Sulfate + 3.5966e-06 NAD => 1.50789e-06 Cobinamide + 6.66933e-06 apo-ACP + 1.50789e-06 Dimethylbenzimidazole + 3.15338e-05 Peptidoglycan polymer (n-1 subunits) + 40 Phosphate + 40 H+ + 40 ADP + Biomass